Chlorocyclohexane and chlorobenzene degradation in Bordetella parapertussis (strain Bpp5)
Subsystem of Path2Models BMID000000142348, a genome-scale metabolic model of Bordetella parapertussis (strain Bpp5). It holds 9 reactions and 6 genes.
The model assigns no subsystems; reactions are grouped by the KEGG pathway of their KEGG reaction, so a group may be only a fragment of its pathway. Arrows are two-way because the pipeline did not curate directions.

1. 4-carboxymethylenebut-2-en-4-olide lactonohydrolase (MNXR60298_i), EC 3.1.1.45
   H2O + trans-dienelactone ⇌ H(+) + maleylacetate  (intracellular)
   Genes: BN117_2990 or BN117_3536

2. 4-Carboxymethylenebut-2-en-4-olide lactonohydrolase (MNXR10798_i), EC 3.1.1.45
   H2O + 4-carboxylatomethylenebut-2-en-4-olide ⇌ H(+) + maleylacetate  (intracellular)
   Genes: BN117_2990 or BN117_3536

3. Chloroacetic acid halidohydrolase (MNXR9912_i), EC 3.8.1.10, 3.8.1.2, 3.8.1.3, 3.8.1.9
   H(+) + glycolate + Cl(-) ⇌ chloroacetate + H2O  (intracellular)
   Genes: BN117_4277

4. 4-carboxymethylenebut-2-en-4-olide lactonohydrolase (MNXR60296_i), EC 3.1.1.45
   H2O + 2,5-dichloro-trans-dienelactone ⇌ H(+) + 2,5-dichloro-4-oxohex-2-enedioate(2-)  (intracellular)
   Genes: BN117_2990 or BN117_3536

5. R05511 (MNXR16163_i), EC 3.1.1.45
   H2O + cis-2-chloro-4-carboxylatomethylenebut-2-en-1,4-olide ⇌ H(+) + 2-chloromaleylacetate  (intracellular)
   Genes: BN117_2990 or BN117_3536

6. Protoanemonin lactonohydrolase (MNXR41907_i), EC 3.1.1.45
   H2O + protoanemonin ⇌ H(+) + cis-Acetylacrylate  (intracellular)
   Genes: BN117_2990 or BN117_3536

7. 2,3,5-trichlorodienelactone lactonohydrolase (MNXR61046_i), EC 3.1.1.45
   H2O + 2,3,5-Trichlorodienelactone ⇌ H(+) + 2,3,5-trichloromaleylacetic acid  (intracellular)
   Genes: BN117_2990 or BN117_3536

8. benzene,NADH:oxygene 1,2-oxidoreductase (MNXR7517_i), EC 1.14.12.3
   H(+) + NADH(2-) + benzene + dioxygen ⇌ cis-1,2-dihydrobenzene-1,2-diol + NAD(+)  (intracellular)
   Genes: BN117_0274 or BN117_1343 or BN117_1348

9. R05446 (MNXR16113_i), EC 1.14.13.-
   H2O + Cl(-) + 5-chlorohydroxyquinol + 2 NAD(+) ⇌ H(+) + 2 NADH(2-) + 2,5-dichloro-p-quinol + dioxygen  (intracellular)
   Genes: BN117_1343

Genes: BN117_2990, BN117_3536, BN117_4277, BN117_0274, BN117_1343, BN117_1348